# De Novo Triacylglycerol Biosynthesis TG(20:3(8Z,11Z,14Z)/22:6(4Z,7Z,10Z,13Z,16Z,19Z)/20:5(5Z,8Z,11Z,14Z,17Z)) (PW143246)

Organism: Mus musculus
Category: Metabolic
Propagated by homology from PW036137

## Description
A triglyceride (TG, triacylglycerol, TAG, or triacylglyceride) is an ester derived from glycerol and three fatty acids. Triglycerides are the main constituents of body fat in humans and other animals, as well as vegetable fat. They are also present in the blood to enable the bidirectional transference of adipose fat and blood glucose from the liver, and are a major component of human skin oils. (Wikipedia) De novo biosynthesis of triglycerides is also known as the phosphatidic acid pathway, and it is mainly associated with the liver and adipose tissue. All membrane-localized enzymes are coloured dark green in the image. First, dihydroxyacetone phosphate (or glycerone phosphate) from glycolysis is used by the cytosolic enzyme glycerol-3-phosphate dehydrogenase [NAD(+)] to synthesize sn-glycerol 3-phosphate. Second, the mitochondrial outer membrane enzyme glycerol-3-phosphate acyltransferase esterifies an acyl-group to the sn-1 position of sn-glycerol 3-phosphate to form 1-acyl-sn-glycerol 3-phosphate (lysophosphatidic acid or LPA). The next three steps are localized to the endoplasmic reticulum membrane. The enzyme 1-acyl-sn-glycerol-3-phosphate acyltransferase converts LPA into phosphatidic acid (1,2-diacyl-sn-glycerol 3-phosphate) by esterifying an acyl-group to the sn-2 position of the glycerol backbone. Next, magnesium-dependent phosphatidate phosphatase catalyzes the conversion of phosphatidic acid into diacylglycerol. Last, the enzyme diacylglycerol O-acyltransferase synthesizes triacylglycerol from diacylglycerol and a fatty acyl-CoA.

## Reactions among these elements
1. Dihydroxyacetone phosphate + NADH => Glycerol 3-phosphate + NAD; catalysed by Glycerol-3-phosphate dehydrogenase [NAD(+)], cytoplasmic (Gpd1)
2. Dihomo-γ-Linolenoyl-CoA + Glycerol 3-phosphate => Coenzyme A + LysoPA(20:3(8Z,11Z,14Z)/0:0); catalysed by Glycerol-3-phosphate acyltransferase (Gpam)
3. LysoPA(20:3(8Z,11Z,14Z)/0:0) + Docosahexaenoyl-CoA => Coenzyme A + PA(20:3(8Z,11Z,14Z)/22:6(4Z,7Z,10Z,13Z,16Z,19Z)); catalysed by 1-Acyl-sn-glycerol-3-phosphate acyltransferase (Agpat2)
4. PA(20:3(8Z,11Z,14Z)/22:6(4Z,7Z,10Z,13Z,16Z,19Z)) + Water => DG(20:3(8Z,11Z,14Z)/22:6(4Z,7Z,10Z,13Z,16Z,19Z)/0:0) + Phosphate; catalysed by Phosphatidate phosphatase (Lpin1)
5. DG(20:3(8Z,11Z,14Z)/22:6(4Z,7Z,10Z,13Z,16Z,19Z)/0:0) + Eicosapentaenoyl-CoA => TG(20:3(8Z,11Z,14Z)/22:6(4Z,7Z,10Z,13Z,16Z,19Z)/20:5(5Z,8Z,11Z,14Z,17Z)) + Coenzyme A; catalysed by Diacylglycerol O-acyltransferase

## Proteins
Glycerol-3-phosphate dehydrogenase [NAD(+)], cytoplasmic (Gpd1, P13707); Glycerol-3-phosphate dehydrogenase [NAD(+)], cytoplasmic (Gpd1, Q5DTS5); Glycerol-3-phosphate acyltransferase; 1-acyl-sn-glycerol-3-phosphate acyltransferase

## Genes in the diagram
Gpam, Agpat1, Lpin1, Dgat1

## Metabolites
Coenzyme A; DG(20:3(8Z,11Z,14Z)/22:6(4Z,7Z,10Z,13Z,16Z,19Z)/0:0); Dihomo-γ-Linolenoyl-CoA; Dihydroxyacetone phosphate; Docosahexaenoyl-CoA; Eicosapentaenoyl-CoA; Glycerol 3-phosphate; Hydrogen Ion; LysoPA(20:3(8Z,11Z,14Z)/0:0); NAD; NADH; PA(20:3(8Z,11Z,14Z)/22:6(4Z,7Z,10Z,13Z,16Z,19Z)); Phosphate; TG(20:3(8Z,11Z,14Z)/22:6(4Z,7Z,10Z,13Z,16Z,19Z)/20:5(5Z,8Z,11Z,14Z,17Z)); Water